Pyrimidine metabolism in an organism or community that the file does not name
Subsystem of SRR9222462.asm1 (Gibbons-Lab/2021_microbiome_course_data), a genome-scale metabolic model of an organism or community that the file does not name. It holds 10 reactions and 9 genes.
The model file names no subsystems; reactions are grouped by the subsystem or pathway that their identifiers have in BiGG, VMH, KEGG or MetaCyc, so a group may be only a fragment of its pathway.

1. DCMP deaminase (DCMPDA), EC 3.5.4.12
   DCMP + H2O + H+ => DUMP + Ammonium  (cytosol)
   Genes: k141_120_11 or k141_120_21

2. Thymidylate synthase (FAD dependent) (TMDS3), EC 2.1.1.148
   DUMP + H+ + 5,10-Methylenetetrahydrofolate + NADPH => DTMP + NADP+ + 5,6,7,8-Tetrahydrofolate  (cytosol)
   Genes: k141_95_26

3. Dihydropyrimidinase (DHPD), EC 3.5.2.2
   5,6-dihydrouracil + H2O => N-Carbamoyl-beta-alanine + H+  (cytosol)
   Genes: k141_23_81

4. Beta-ureidopropionase (BUPN), EC 3.5.1.6
   N-Carbamoyl-beta-alanine + H2O + 2 H+ => Beta-Alanine + CO2 + Ammonium  (cytosol)

5. Pyrimidine-nucleoside phosphorylase (cytosine) (PYNP1), EC 2.4.2.2
   Cytosine + Alpha-D-Ribose 1-phosphate <=> Cytidine + Phosphate  (cytosol)
   Genes: k141_19_28

6. ITP:cytidine 5'-phosphotransferase (ITCY), EC 2.7.1.48
   Cytidine + ITP => CMP + H+ + IDP  (cytosol)
   Genes: k141_52_1

7. Pyruvate kinase(5) (PYK5), EC 2.7.1.40
   H+ + IDP + Phosphoenolpyruvate => ITP + Pyruvate  (cytosol)
   Genes: k141_19_30

8. Uridine kinase (ITP:Uridine) (URIK3), EC 2.7.1.48
   ITP + Uridine => H+ + IDP + UMP  (cytosol)
   Genes: k141_103_45 or k141_52_1

9. RNTR3_2
   CTP + Reduced FMN => DCTP + FMN C17H19N4O9P + H2O  (cytosol)
   Genes: k141_42_10

10. RNTR4_2
   Reduced FMN + UTP => DUTP + FMN C17H19N4O9P + H2O  (cytosol)
   Genes: k141_42_10